TCA cycle V (2-oxoglutarate synthase) in an organism or community that the file does not name
Subsystem of R_intestinalis_L182 (cumbof/muODE), a genome-scale metabolic model of an organism or community that the file does not name. It holds 17 reactions and 3 genes.

1. acetyl-CoA:oxaloacetate C-acetyltransferase (thioester-hydrolysing) (rxn00256_c0), EC 2.3.3.3, 2.3.3.16, 2.3.3.1
   H2O + Acetyl-CoA + Oxaloacetate => H+ + CoA + Citrate  (cytosol)
   Genes: LR027880_1_1951

2. citrate hydroxymutase (rxn00973_c0), EC 4.2.1.3
   Citrate <=> Isocitrate  (cytosol)
   Genes: LR027880_1_3829

3. Isocitrate:NADP+ oxidoreductase (decarboxylating) (rxn00198_c0), EC 1.1.1.42
   NADP + Isocitrate => CO2 + NADPH + 2-Oxoglutarate  (cytosol)
   Genes: LR027880_1_1949

4. Isocitrate:NADP+ oxidoreductase (decarboxylating) (rxn01387_c0), EC 1.1.1.42
   NADP + Isocitrate <=> H+ + NADPH + Oxalosuccinate  (cytosol)
   Genes: LR027880_1_1949

5. oxalosuccinate carboxy-lyase (2-oxoglutarate-forming) (rxn00199_c0), EC 1.1.1.42
   H+ + Oxalosuccinate => CO2 + 2-Oxoglutarate  (cytosol)
   Genes: LR027880_1_1949

6. Isocitrate:NADP+ oxidoreductase (rxn15278_c0), EC 1.1.1.42
   NADP + D-threo-Isocitric acid <=> H+ + NADPH + Oxalosuccinate  (cytosol)
   Genes: LR027880_1_1949

7. Isocitrate:NADP+ oxidoreductase (rxn15279_c0), EC 1.1.1.42
   NADP + D-erythro-Isocitric acid <=> H+ + NADPH + Oxalosuccinate  (cytosol)
   Genes: LR027880_1_1949

8. isocitrate hydro-lyase (cis-aconitate-forming) (rxn01388_c0), EC 4.2.1.3
   Isocitrate <=> H2O + cis-Aconitate  (cytosol)
   Genes: LR027880_1_3829

9. citrate hydro-lyase (cis-aconitate-forming) (rxn00974_c0), EC 4.2.1.3
   Citrate <=> H2O + cis-Aconitate  (cytosol)
   Genes: LR027880_1_3829

10. isocitrate hydro-lyase (cis-aconitate-forming) (rxn15280_c0), EC 4.2.1.3
   D-threo-Isocitric acid <=> H2O + cis-Aconitate  (cytosol)
   Genes: LR027880_1_3829

11. isocitrate hydro-lyase (cis-aconitate-forming) (rxn15281_c0), EC 4.2.1.3
   D-erythro-Isocitric acid <=> H2O + cis-Aconitate  (cytosol)
   Genes: LR027880_1_3829

12. citrate hydroxymutase (rxn15171_c0), EC 4.2.1.3
   Citrate <=> D-threo-Isocitric acid  (cytosol)
   Genes: LR027880_1_3829

13. Isocitrate:NADP+ oxidoreductase (decarboxylating) (rxn15022_c0), EC 1.1.1.42
   NADP + D-threo-Isocitric acid => CO2 + NADPH + 2-Oxoglutarate  (cytosol)
   Genes: LR027880_1_1949

14. citrate hydroxymutase (rxn15172_c0), EC 4.2.1.3
   Citrate <=> D-erythro-Isocitric acid  (cytosol)
   Genes: LR027880_1_3829

15. Isocitrate:NADP+ oxidoreductase (decarboxylating) (rxn15023_c0), EC 1.1.1.42
   NADP + D-erythro-Isocitric acid => CO2 + NADPH + 2-Oxoglutarate  (cytosol)
   Genes: LR027880_1_1949

16. Succinate:CoA ligase (ADP-forming) (rxn00285_c0), EC 6.2.1.5
   ATP + CoA + Succinate <=> Phosphate + ADP + Succinyl-CoA  (cytosol)

17. Itaconate:CoA ligase (ADP-forming) (rxn01731_c0), EC 6.2.1.5
   H+ + ATP + CoA + Itaconate <=> Phosphate + ADP + Itaconyl-CoA  (cytosol)